Pantothenate and CoA biosynthesis in Candidatus Gastranaerophilales bacterium HUM_14
Subsystem of 1916227.0 (lanl/friendlyNets), a genome-scale metabolic model of Candidatus Gastranaerophilales bacterium HUM_14. It holds 15 reactions and 8 genes.
The model file names no subsystems; reactions are grouped by the subsystem or pathway that their identifiers have in BiGG, VMH, KEGG or MetaCyc, so a group may be only a fragment of its pathway.

- PAN + ATP => ADP + H+ + 4-phosphopantothenate in the cytosol. ATP:pantothenate 4'-phosphotransferase (EC 2.7.1.33), encoded by DAB05273.1.
- CTP + L-Cysteine + 4-phosphopantothenate => CMP + (R)-4'-Phosphopantothenoyl-L-cysteine + PPi + 2 H+ in the cytosol. (R)-4'-Phosphopantothenate:L-cysteine ligase (EC 6.3.2.5), encoded by DAB06157.1.
- H+ + (R)-4'-Phosphopantothenoyl-L-cysteine => CO2 + Phosphopantetheine in the cytosol. N-[(R)-4'-Phosphopantothenoyl]-L-cysteine carboxy-lyase (EC 4.1.1.36), encoded by DAB06157.1.
- Phosphopantetheine + ATP => PPi + Dephospho-CoA in the cytosol. ATP:pantetheine-4'-phosphate adenylyltransferase (EC 2.7.7.3), encoded by DAB09354.1.
- Dephospho-CoA + ATP => ADP + CoA + H+ in the cytosol. ATP:dephospho-CoA 3'-phosphotransferase (EC 2.7.1.24), encoded by DAB06634.1.
- ATP + L-Cysteine + 4-phosphopantothenate => PPi + AMP + 2 H+ + (R)-4'-Phosphopantothenoyl-L-cysteine in the cytosol. (R)-4'-Phosphopantothenate:L-cysteine ligase (EC 6.3.2.5, 6.3.2.51), encoded by DAB06157.1.
- N-Pantothenoylcysteine + ATP => ADP + H+ + (R)-4'-Phosphopantothenoyl-L-cysteine in the cytosol. ATP:pantothenate 4'-phosphotransferase (EC 2.7.1.33), encoded by DAB05273.1.
- Pantoate + NADP <=> 2-Dehydropantoate + NADPH + H+ in the cytosol. (R)-Pantoate:NADP+ 2-oxidoreductase (EC 1.1.1.169), encoded by DAB08537.1.
- H2O + 3-Methyl-2-oxobutanoate + 5-10-Methylenetetrahydrofolate <=> Tetrahydrofolate + 2-Dehydropantoate in the cytosol. 5,10-Methylenetetrahydrofolate:3-methyl-2-oxobutanoate hydroxymethyltransferase (EC 2.1.2.11), encoded by DAB07632.1.
- Pantetheine + ATP => ADP + H+ + Phosphopantetheine in the cytosol. ATP:pantothenate 4'-phosphotransferase (EC 2.7.1.33, 2.7.1.34), encoded by DAB05273.1.
- ALCTT + NADPH + H+ <=> NADP + 2,3-Dihydroxy-isovalerate in the cytosol. 2,3-Dihydroxy-3-methylbutanoate:NADP+ oxidoreductase (isomerizing) (EC 1.1.1.86), encoded by DAB04979.1.
- 2,3-Dihydroxy-isovalerate => 3-Methyl-2-oxobutanoate + H2O in the cytosol. 2,3-Dihydroxy-3-methylbutanoate hydro-lyase (EC 4.2.1.9), encoded by DAB05131.1.
- CoA + apo-ACP => Adenosine 3-5-bisphosphate + ACP in the cytosol. CoA:apo-[acyl-carrier-protein] pantetheinephosphotransferase (EC 2.7.8.-, 2.7.8.7), no gene assigned.
- ATP + Pantoate => ADP + H+ + (2R)-2-hydroxy-3,3-dimethyl-4-(phosphonatooxy)butanoate in the cytosol. ATP:(R)-pantoate 4-phosphotransferase (EC 2.7.1.169), no gene assigned.
- (2R)-2-hydroxy-3,3-dimethyl-4-(phosphonatooxy)butanoate + ATP + beta-Alanine => PPi + AMP + 2 H+ + 4-phosphopantothenate in the cytosol. (R)-4-phosphopantoate:beta-alanine ligase (AMP-forming) (EC 6.3.2.36), no gene assigned.